One subsystem of Path2Models BMID000000142752, a genome-scale metabolic model of Chlamydia trachomatis serovar G (strain G/9301): 3 reactions and 1 gene.
The model assigns no subsystems; reactions are grouped by the KEGG pathway of their KEGG reaction, so a group may be only a fragment of its pathway. Arrows are two-way because the pipeline did not curate directions.

1. L-Leucine:2-oxoglutarate aminotransferase, EC 2.6.1.42, 2.6.1.6, 2.6.1.67
   4-methyl-2-oxopentanoate + L-glutamate ⇌ L-leucine zwitterion + 2-oxoglutarate  (intracellular)
   Genes: CTG9301_04105
   KEGG R01090

2. L-Valine:2-oxoglutarate aminotransferase, EC 2.6.1.42, 2.6.1.6
   3-methyl-2-oxobutanoate + L-glutamate ⇌ L-valine zwitterion + 2-oxoglutarate  (intracellular)
   Genes: CTG9301_04105
   KEGG R01214

3. L-Isoleucine:2-oxoglutarate aminotransferase, EC 2.6.1.42, 2.6.1.67
   2-oxoglutarate + L-isoleucine zwitterion ⇌ (S)-3-methyl-2-oxovalerate + L-glutamate  (intracellular)
   Genes: CTG9301_04105
   KEGG R02199

Subsystem: Glucosinolate biosynthesis